# De Novo Triacylglycerol Biosynthesis TG(20:3(5Z,8Z,11Z)/20:3(8Z,11Z,14Z)/20:3(8Z,11Z,14Z)) (SMP0034909, PW035811)

Organism: Homo sapiens
Category: Metabolite Pathway / Metabolic

## Description
A triglyceride (TG, triacylglycerol, TAG, or triacylglyceride) is an ester derived from glycerol and three fatty acids. Triglycerides are the main constituents of body fat in humans and other animals, as well as vegetable fat. They are also present in the blood to enable the bidirectional transference of adipose fat and blood glucose from the liver, and are a major component of human skin oils. (Wikipedia) De novo biosynthesis of triglycerides is also known as the phosphatidic acid pathway, and it is mainly associated with the liver and adipose tissue. All membrane-localized enzymes are coloured dark green in the image. First, dihydroxyacetone phosphate (or glycerone phosphate) from glycolysis is used by the cytosolic enzyme glycerol-3-phosphate dehydrogenase [NAD(+)] to synthesize sn-glycerol 3-phosphate. Second, the mitochondrial outer membrane enzyme glycerol-3-phosphate acyltransferase esterifies an acyl-group to the sn-1 position of sn-glycerol 3-phosphate to form 1-acyl-sn-glycerol 3-phosphate (lysophosphatidic acid or LPA). The next three steps are localized to the endoplasmic reticulum membrane. The enzyme 1-acyl-sn-glycerol-3-phosphate acyltransferase converts LPA into phosphatidic acid (1,2-diacyl-sn-glycerol 3-phosphate) by esterifying an acyl-group to the sn-2 position of the glycerol backbone. Next, magnesium-dependent phosphatidate phosphatase catalyzes the conversion of phosphatidic acid into diacylglycerol. Last, the enzyme diacylglycerol O-acyltransferase synthesizes triacylglycerol from diacylglycerol and a fatty acyl-CoA.

## Proteins
Glycerol-3-phosphate acyltransferase 1, mitochondrial (GPAM, Q9HCL2); Glycerol-3-phosphate dehydrogenase [NAD(+)], cytoplasmic (GPD1, P21695); 1-acyl-sn-glycerol-3-phosphate acyltransferase alpha (AGPAT1, Q99943); Diacylglycerol O-acyltransferase 1 (DGAT1, O75907); Phosphatidate phosphatase LPIN1 (LPIN1, Q14693)

## Metabolites
Coenzyme A; DG(20:3(5Z,8Z,11Z)/20:3(8Z,11Z,14Z)/0:0); Dihomo-gamma-Linolenoyl-CoA; Dihydroxyacetone phosphate; Glycerol 3-phosphate; Hydrogen Ion; LPA(20:3(5Z,8Z,11Z)/0:0); Meadoyl-CoA; NAD; NADH; PA(20:3(5Z,8Z,11Z)/20:3(8Z,11Z,14Z)); Phosphate; TG(20:3(5Z,8Z,11Z)/20:3(8Z,11Z,14Z)/20:3(8Z,11Z,14Z)); Water

## Reactions
1. NADH + Dihydroxyacetone phosphate + Hydrogen Ion => NAD + Glycerol 3-phosphate; enzyme: Glycerol-3-phosphate dehydrogenase [NAD(+)], cytoplasmic (GPD1)
2. Meadoyl-CoA + Glycerol 3-phosphate => Coenzyme A + LPA(20:3(5Z,8Z,11Z)/0:0); enzyme: Glycerol-3-phosphate acyltransferase 1, mitochondrial (GPAM)
3. Dihomo-gamma-Linolenoyl-CoA + LPA(20:3(5Z,8Z,11Z)/0:0) => Coenzyme A + PA(20:3(5Z,8Z,11Z)/20:3(8Z,11Z,14Z)); enzyme: 1-acyl-sn-glycerol-3-phosphate acyltransferase alpha (AGPAT1)
4. Water + PA(20:3(5Z,8Z,11Z)/20:3(8Z,11Z,14Z)) => DG(20:3(5Z,8Z,11Z)/20:3(8Z,11Z,14Z)/0:0) + Phosphate; enzyme: Phosphatidate phosphatase LPIN1 (LPIN1)
5. DG(20:3(5Z,8Z,11Z)/20:3(8Z,11Z,14Z)/0:0) + Dihomo-gamma-Linolenoyl-CoA => Coenzyme A + TG(20:3(5Z,8Z,11Z)/20:3(8Z,11Z,14Z)/20:3(8Z,11Z,14Z)); enzyme: Diacylglycerol O-acyltransferase 1 (DGAT1)

## Linked pathways
Glycolysis via Dihydroxyacetone phosphate

## References
PMID 18238778, PMID 21873652, PMID 16214399, PMID 8944226, PMID 24549054, PMID 7772607, PMID 14702039, PMID 17974005